Propanoate metabolism in Cronobacter sakazakii ES713
Subsystem of AGORA2 Cronobacter sakazakii ES713, a genome-scale metabolic model of Cronobacter sakazakii ES713, version 2.01. It holds 13 reactions and 24 genes.

1. 2-Hydroxybutyrate:NAD+ Oxidoreductase, EC 1.1.1.27
   2-Hydroxybutyrate + Nicotinamide adenine dinucleotide ⇌ 2-Oxobutanoate + proton + Nicotinamide adenine dinucleotide - reduced  (cytosol)
   Genes: GS3_RS19080 or WP_004384922.1 or GS3_RS03645

2. 2-Oxobutanoate formate lyase, EC 2.3.1.54
   2-Oxobutanoate + Coenzyme A → Formate + Propanoyl-CoA  (cytosol)
   Genes: GS3_RS16150 or GS3_RS01255 or GS3_RS19815

3. 2-Methylcitrate Synthase, EC 2.3.3.5
   Water + Oxaloacetate + Propanoyl-CoA → 2-methylcitrate(3-) + Coenzyme A + proton  (cytosol)
   Genes: GS3_RS07335

4. Propanoyl-CoA:acetyl-CoA C-acyltransferase
   choloyl-CoA(4-) + Propanoyl-CoA ⇌ 3alpha,7alpha,12alpha-trihydroxy-24-oxo-5beta-cholestan-26-oyl-CoA(4-) + Coenzyme A  (cytosol)
   Genes: GS3_RS22310

5. Phosphate acetyltransferase, EC 2.3.1.8
   hydrogenphosphate + Propanoyl-CoA → Coenzyme A + Propanoyl phosphate  (cytosol)
   Genes: GS3_RS02425 or pta [WP_004387826.1]

6. Propionate kinase, EC 2.7.2.1
   ADP + Propanoyl phosphate ⇌ ATP + Propionate  (cytosol)
   Genes: ackA [WP_004387827.1] or GS3_RS02430

7. Acetate Coenzyme A Ligase (ADP-Forming), EC 6.2.1.13
   ATP + Coenzyme A + Propionate → ADP + hydrogenphosphate + Propanoyl-CoA  (cytosol)
   Genes: (WP_004386214.1 or GS3_RS07660) and unknown gene

8. S 2 Methyl 3 oxopropanoyl CoA pyruvate carboxyltransferase
   (S)-methylmalonyl-CoA(5-) + Pyruvate ⇌ Oxaloacetate + Propanoyl-CoA  (cytosol)
   Genes: GS3_RS11740 or pyrB [WP_004388681.1]

9. Malonyl CoA pyruvate carboxytransferase
   Malonyl-CoA + Pyruvate ⇌ Acetyl-CoA + Oxaloacetate  (cytosol)
   Genes: GS3_RS11740 or pyrB [WP_004388681.1]

10. 3-Hydroxypropionate Dehydrogenase, EC 1.1.1.59
   3-hydroxypropionate + Nicotinamide adenine dinucleotide ⇌ proton + 3-oxopropanoate + Nicotinamide adenine dinucleotide - reduced  (cytosol)
   Genes: GS3_RS19195

11. 3-Oxopropanoate:NADP+ oxidoreductase (decarboxylating, CoA-acetylating)
   Coenzyme A + 3-oxopropanoate + Nicotinamide adenine dinucleotide phosphate ⇌ proton + Malonyl-CoA + Nicotinamide adenine dinucleotide phosphate - reduced  (cytosol)
   Genes: GS3_RS05790 or WP_004388554.1 or asd [WP_012126368.1]

12. Acetoacetyl Coenzyme A:Acetate Coa-Transferase, EC 6.2.1.16
   Acetoacetate + ATP + Coenzyme A → Acetoacetyl-CoA + AMP + Diphosphate  (cytosol)
   Genes: unknown gene and (WP_071603470.1 or GS3_RS21070 or GS3_RS00120)

13. 2-Methylisocitrate Dehydratase, EC 4.2.1.99
   (Z)-but-2-ene-1,2,3-tricarboxylate + Water ⇌ (2S,3R)-3-hydroxybutane-1,2,3-tricarboxylate  (cytosol)
   Genes: GS3_RS19860

Genes: GS3_RS19080, WP_004384922.1, GS3_RS03645, GS3_RS19195, WP_071603470.1, GS3_RS21070, GS3_RS00120, WP_004386214.1, GS3_RS07660, GS3_RS11740, pyrB, GS3_RS07335, GS3_RS19860, GS3_RS05790, WP_004388554.1, asd, GS3_RS16150, GS3_RS01255, GS3_RS19815, ackA, GS3_RS02430, GS3_RS22310, GS3_RS02425, pta